Exchange/demand reactions in Homo sapiens
Subsystem of blankName (saracardoso/Metabolic_Models), a genome-scale metabolic model of Homo sapiens. It holds 1497 reactions.

- H+ [extracellular] + inositol-1-phosphate [extracellular] => H+ [cytosol] + inositol-1-phosphate [cytosol]. Transport of Myo-Inositol 1-Phosphate, Proton Symport, no gene assigned. PMID 8145081. Closed in the default model.
Boundary reactions, extracellular, both ways: benzo[a]pyrene; naphthalene; aflatoxin B1; trichloroethene; bromobenzene; 7,12-dimethylbenz[a]anthracene; 4-(n-nitrosomethylamino)-1-(3-pyridyl)-1-butanone; 1-nitronaphthalene; 1,1-dichloroethylene; 1,2-dibromoethane; TAG-extraction; propanoate; butyrate; valeric acid; hexanoic acid; octanoic acid; nonanoic acid; decanoic acid; glucose; linoleate; linolenate; phytanic acid; histidine; isoleucine; leucine; lysine; methionine; phenylalanine; threonine; tryptophan; valine; H2O; O2; VLDL; HDL; LDL; chylomicron remnant; VLDL remnant; HDL remnant; LDL remnant; CO2; alanine; asparagine; glutamine; tyrosine; cysteine; arginine; glycine; proline; serine; aspartate; glutamate; Pi; NH3; sulfate; urate; Fe2+; HCO3-; H+; choline; ethanolamine; glycerol; acetate; ornithine; sulfite; methylimidazoleacetic acid; 4-aminobutyrate; dopamine; noradrenaline; 5-hydroxy-L-tryptophan; adrenaline; Fe3+; D-aspartate; D-alanine; ethanol; 5-formyl-THF; lactose; H2S; 1-methylnicotinamide; thiamin-PPP; heme; biotin; biocytin; keratan sulfate I; keratan sulfate II (core 2-linked); keratan sulfate II (core 4-linked); chondroitin sulfate A (GalNAc4S-GlcA) proteoglycan; chondroitin sulfate B - dermatan sulfate (IdoA2S-GalNAc4S) proteoglycan; chondroitin sulfate C (GalNAc6S-GlcA) proteoglycan; chondroitin sulfate D (GlcNAc6S-GlcA2S) proteoglycan; chondroitin sulfate E (GalNAc4,6diS-GlcA) proteoglycan; hyaluronate; de-Fuc form of PA6; sialyl-Tn antigen; disialyl-T antigen; estradiol-17beta 3-glucuronide; sarcosine; acetoacetate; pyruvate; (R)-3-hydroxybutanoate; L-lactate; D-lactate; mannose; xylitol; fructose; galactose; ADP-ribose; nicotinate; riboflavin; pyridoxine; pantothenate; folate; retinol; iodide; nitrite; chloride; alpha-tocopherol; alpha-tocotrienol; gamma-tocopherol; gamma-tocotrienol; ITP; dITP; ascorbate; thiamin; hydrogen-cyanide; homoserine; leukotriene F4; oxalate; lipoic acid; glucosamine; selenate; 2-acetyl-1-alkyl-sn-glycero-3-phosphocholine; citrulline; D-xylose; glycophosphatidylinositol-(GPI)-anchored-protein-precursor; 10-formyl-THF; 10-formyl-THF-glu(7); fatty acid pool; 13-cis-retinoyl-glucuronide; 25-hydroxyvitamin D2; calcidiol; 2-hydroxybutyrate; 2-methylcitrate; 3,4-dihydroxyphenylethyleneglycol; L-dopa; cGMP; L-3-amino-isobutanoate; D-3-amino-isobutanoate; 4-hydroxy-debrisoquine; 4-hydroxyphenylacetate.
Boundary reactions, extracellular, both ways: isocaproic-aldehyde; 4-pyridoxate; 5-alpha-dihydrotestosterone; 5alpha-dihydrotestosterone-glucuronide; 5alpha-dihydrotestosterone-sulfate; 5-hydroxy-omeprazole; 5-methyl-THF; heptaglutamyl-folate(DHF); heptaglutamyl-folate(THF); L-arabitol; acetaldehyde; acetone; type III A glycolipid; type IIIAb; sialyl(1,3)-sialyl(2,6)-galactosylgloboside; sialyl(2,3)-sialyl(2,6)-galactosylgloboside; adenine; adenosine; ADP; ADP-ribose-2-phosphate; etiocholan-3alpha-ol-17-one 3-glucuronide; AKG; beta-alanine; aldosterone; AMP; androsterone; androsterone-glucuronide; antipyrine; 20alpha-hydroxy-4-pregnen-3-one; aquacob(III)alamin; L-arabinose; bilirubin; cAMP; beta-carotene; (-)-trans-carveol; cys-gly; cholate; glycocholate; taurocholate; glycochenodeoxycholate; taurochenodeoxycholate; cholesterol; citrate; CMP; CO; creatine; cytosine; L-carnitine; cortisol; corticosterone; cytidine; deoxycytidine; debrisoquin; deoxyguanosine; dehydroascorbic acid; dehydroepiandrosterone sulfate; dihydrofolate; deoxyinosine; edaravone; dopamine-3-O-sulfate; deoxyuridine; aflatoxin B1-exo-8,9-epoxide; estradiol-17beta; 16-glucuronide-estriol; estrone-glucuronide; estrone 3-sulfate; formate; fucacgalfucgalacglcgalgluside heparan sulfate; IV3Neu5Ac,III4Fuc-Lc4Cer; fucfucfucgalacglc13galacglcgal14acglcgalgluside heparan sulfate; fucgalfucgalacglcgalgluside heparan sulfate; gal-glcnac-gal-globoside; galfuc12gal14acglcgalgluside heparan sulfate; galgalfucfucgalacglcgalacglcgal14acglcgalgluside heparan sulfate; galgalgalthcrm heparan sulfate; globoside; GD1beta; (5-L-glutamyl)-L-amino acid; GDP; betaine; glycerate; GMP; GP1calpha; GQ1b; GQ1balpha; guanosine; GSSG; GSH; GTP; H2O2; 4-hydroxy-17beta-estradiol; hypoxanthine; IMP; inositol; inosine; cystine; leukotriene B4; leukotriene C4; LTD4; leukotriene E4; limonene; methanol; L-metanephrine; methylglyoxal; NAD+; NADP+; nicotinamide; NO; norepinephrine sulfate; O2-; 9-O-acetylated-GD3; 9-O-acetylated-GT3; omeprazole; (1R,2S)-naphthalene 1,2-oxide; phenylacetylglutamine; progesterone; prostaglandin D2; prostaglandin E1; prostaglandin E2; prostaglandin F2alpha; pyridoxamine; pyridoxal; ribitol; retinoate; retinoyl-glucuronide; ribose; (S)-3-sulfolactate; sphingosylphosphorylcholine; sphinganine-1-phosphate; sphingosine-1-phosphate; serotonin; succinate; sucrose; D-tagatose; taurine; thiocyanate; THF; thymidine; thyroxine; triiodothyronine; testosterone; testosterone glucuronide; thiosulfate; thromboxane A2; UDP; UMP; uracil; urea; uridine; UTP.
Boundary reactions, extracellular, both ways: vitamin D2; vitamin D3; 19-hydroxytestosterone; galactosylglycerol; maltodecaose; XTP; estriol; etiocholanolone; D-ornithine; D-arginine; ADP-glucose; ADP-mannose; D-ribulose; creatinine; glucose-1,6-bisphosphate; L-iduronic acid; D-glucitol; G00022; G00032; G00086; N-acetyl-D-mannosamine; orotate; pyridoxal-phosphate; xanthurenate; homovanillate; G00040; G00079; G00083; V3(NeuAc)2-Gb5Cer; n5m2masn; coproporphyrin I; coproporphyrin III; gpi_sig; dgpi_prot heparan sulfate; dem2emgacpail_prot heparan sulfate; 3-deoxy-D-glycero-D-galacto-2-nonulosonic acid; mem2emgacpail_prot heparan sulfate; m3gacpail_prot heparan sulfate; spermine; dolichol; glycogen; adrenic acid; eicosanoate; arachidonate; ATP; DPA; DHA; 1,2-diacylglycerol-LD-TAG pool; dihomo-gamma-linolenate; omega-3-arachidonic acid; elaidate; Leb Glycolipid; (S)-Glycerate; glycogenin G4G7; Glycogen, Structure 4 (Glycogenin-1,6-{2[1,4-Glc], [1,4-Glc]}); palmitate; palmitolate; cerotic acid; histamine; margaric acid; lignocerate; gamma-linolenate; nervonic acid; stearate; oleate; PC-LD pool; PG-CL pool; Phytanate; PS-LD pool; pentadecylic acid; retinyl-ester; stearidonic acid; (6Z,9Z,12Z,15Z,18Z,21Z)-THA; (9Z,12Z,15Z,18Z,21Z)-TPA; (6Z,9Z,12Z,15Z,18Z)-TPA; (9Z,12Z,15Z,18Z)-TTA; EPA; myristic acid; cis-vaccenic acid; cholesterol-ester pool; 4-aminobutanal; CTP; dGMP; dGTP; glycerone; DHAP; FAD; formaldehyde; glucose-1-phosphate; 3-ketolactose; uroporphyrinogen I; coproporphyrinogen I; GM1; PRPP; UDP-glucose; CDP; antitrypsin; apoA1; MAM00186s; chitobiose; Chenodeoxycholate; taurolithocholate; glycolithocholate; tauroursodeoxycholate; glycoursodeoxycholate; sulfochenodeoxycholate; lithocholate; ursodeoxycholate; sulfoglycolithocholate; sulfotaurolithocholate; prostaglandin A1; prostaglandin A2; prostaglandin B2; prostaglandin E3; prostaglandin F1alpha; malonyl-CoA; eicosanoyl-CoA; CoA; 3-oxodocosanoyl-CoA; beta-casomorphin; beta-casomorphin (1-6); neocasomorphin; neocasomorphin (1-5); apelin-13; apelin-(1-12); Cyanosulfurous Acid Anion; Cyanate; 2,3-cyclic-UMP; 3-UMP; kinetensin; kinetensin 1-3; kinetensin 4-8; N-acetyl-seryl-aspartyl-lysyl-proline; N-acetyl-seryl-aspartate; lysyl-proline; hypochlorite; nitryl-chloride; gamma-CEHC-glucuronide; gamma-carboxyethyl-hydroxychroman; ceramide pool; hepoxilin A3; 3-Hydroxy Butyryl Carnitine; 3-Hydroxydodecanoylcarnitine; 3-Hydroxydecanoylcarnitine; 3-Hydroxyhexadecenoylcarnitine; 3-Hydroxyhexadecanoylcarnitine; 3-Hydroxy-Isovaleryl Carnitine; 3-Hydroxyoctadecadienoylcarnitine; 3-Hydroxyoctadecanoyl Carnitine; 3-Hydroxy-Tetradecanoyl Carnitine.
Boundary reactions, extracellular, both ways: 3-Hydroxy Tetradecenoyl-7-Carnitine; 3-Hydroxy Trans7,10-Hexadecadienoyl Carnitine; 3-Hydroxy Trans5,8Tetradecadienoyl Carnitine; Decanoyl Carnitine; Sebacoyl Carnitine; Dodecanedioyl Carnitine; Hexadecanedioic Acid Mono-L-Carnitine Ester; O-butanoylcarnitine; Tiglyl Carnitine; Glutaryl Carnitine; Hexanoyl Carnitine; Adipoyl Carnitine; L-octanoylcarnitine; Suberyl Carnitine; cis-erucic acid; behenic acid; Docosanedioicacid; Isovaleryl Carnitine; trans-4-hydroxy-L-proline; carnosine; 3alpha,12alpha-dihydroxy-5beta-cholanate; Glycylsarcosine; Leucylleucine; taurodeoxycholate; FMN; ubiquinone; ubiquinol; 4-hydroxyphenylpyruvate; 3-methyl-2-oxobutyrate; 2-oxo-3-methylvalerate; 4-methyl-2-oxopentanoate; 5-methylthioadenosine; 5-oxoproline; SAH; anthranilate; 2-phospho-D-glycerate; 5-hydroxyindoleacetate; phosphocholine; L-cystathionine; dCMP; dimethylglycine; ethanolamine-phosphate; sn-glycerol-3-PC; glyceraldehyde; guanidinoacetate; homocysteine; isocitrate; 4-hydroxy-2-quinolinecarboxylic acid; L-2-aminoadipate; kynurenine; PEP; quinolinate; xanthosine; 3-phospho-D-glycerate; 3-hydroxyanthranilate; UDP-glucuronate; 3-hydroxy-L-kynurenine; sn-glycerol-3-phosphate; argininosuccinate; O-acetylcarnitine; O-propanoylcarnitine; (6Z,9Z)-octadecadienoylcarnitine; octadecenoylcarnitine(5); stearoylcarnitine; L-palmitoylcarnitine; palmitoleoyl-carnitine; 8,9-EET; 12(S)-HPETE; 15(S)-HPETE; 15-Keto-Prostaglandin F2A; 4-hydroxyphenyllactate; 3-hydroxyisobutyrate; hydracrylate; 3-(3-Hydroxy-Phenyl)Propionate Hydroxy Derivative Glucuronide; 3-Methylhistidine; 4-acetamidobutanoate; gamma-butyrobetaine; dihydrothymine; 5,6-Dihydrouracil; provitamin D3; Acetyl-Glycine; N-acetylornithine; Adipic Acid; SAM; biliverdin; (S)-2-aminobutanoate; N-acetylmethionine; 13(S)-HPODE; 5(S)-HETE; prostaglandin J2; lipoxin A4; anandamide; 5,6-EET; 11,12-EET; 14,15-EET; 9(10)-EpOME; 12(13)-EpOME; 6-oxo-prostaglandin F1alpha; beta-hydroxy-beta-methylbutyrate; 3-O-methyldopa; 6-trans-LTB4; 15(S)-HETrE; 15-deoxy-PGD2; androsterone sulfate; 15(S)-HEPE; leukotriene B5; 14,15-DiHETE; cortisone; Dodecanedioic Acid; (9E)-octadecenoylcarnitine; N-formimino-L-glutamate; methylmalonate; Hexadecanediocacid; homogentisate; Homocitrulline; hexanoyl-CoA; linoleic-carnitine; L-pipecolate; (R)-mevalonate; L-hydroxylysine; saccharopine; Sebacicacid; Suberic Acid; N6,N6,N6-trimethyl-L-lysine; tetradecenoylcarnitine(5); thromboxane B2; urocanate; 10-HETE; 3-(3-Hydroxy-Phenyl)Propionate; 3-methoxytyramine; 5-aminolevulinate; D-Arabitol; allantoin; cis-gondoic acid; lauric acid; glycolate; L-cysteate; phenylacetate; 3-phosphoserine; (9E)-tetradecenoic acid; hippurate; benzoate; P-Cresol; P-Cresol Sulfate; normetanephrine; 16alpha-hydroxyestrone; retinal; L-Prolinylglycine; dihydrobiopterin; tetrahydrobiopterin.
Boundary reactions, extracellular, both ways: SM pool; L-Homocystine; F1alpha; N-acetylgalactosamine; N-acetylneuraminate; creatine-phosphate; azelaic acid; glycogenin G4G4; 3alpha,7alpha-dihydroxy-5beta-cholestanate; 3alpha,7alpha,12alpha-trihydroxy-5beta-cholestanate; 7alpha-hydroxycholest-4-en-3-one; 2-oxobutyrate; D-gluconic acid; fumarate; Glycylleucine; Glycylproline; malate; PPi; indoleacetate; NH4+; galactitol; D-glucarate; glucuronate; putrescine; spermidine; xanthine; 4-hydroxybenzoate; 3,4-dihydroxyphenylacetate; phenylpyruvate; tyramine; 2-hydroxyphenylacetate; lanosterol; vanillylmandelate; glyoxalate; isovalerylglycine; Succinylacetone; 2-Hydroxy-Isovalerate; 2-Methyl-3-Hydroxy-Valerate; 3-Hydroxy-3-Methyl-Glutarate; 3-Hydroxy-Glutarate; 3-Hydroxy-Adipate; 3-Hydroxy-Sebacic Acid; 3-Hydoxy-Suberic Acid; 4-Hydroxy-Butyrate; 7Z,10Z-Hexadecadienoic Acid; (Z,Z,Z)-7,10,13-Hexadecatrienoic Acid; Trans-Delta-2-Heptadecanoic Acid; 5,8,11,14,17-Eicosapentenoic Acid; N-acetyl-L-cysteine; 4-coumarate; 15(R)-HEPE; ecgonine-methyl ester; 12-hydroxy-arachidonate; 18-hydroxy-arachidonate; squalene; 5-guanidino-2-oxopentanoate; 4-androstene-3,17-dione; dehydroepiandrosterone; 16alpha-hydroxydehydroepiandrosterone; 5alpha-androstane-3,17-dione; 5alpha-androstane-3alpha,17beta-diol; estrone; 2-hydroxyestrone; 2-hydroxyestradiol-17beta; 2-methoxyestrone; 2-methoxyestradiol-17beta; 21-hydroxyallopregnanolone; 11-deoxycortisol; 11-deoxycorticosterone; pregnenolone; allopregnanolone; 17alpha-hydroxyprogesterone; 17alpha-hydroxypregnenolone; 5alpha-pregnane-3,20-dione; pregnenolone sulfate; 17alpha-hydroxypregnenolone sulfate; 24-hydroxycholesterol; 26-hydroxycholesterol; 25-hydroxycholesterol; desmosterol; cholesterol-sulfate; 3-iodo-L-tyrosine; 3,5-diiodo-L-tyrosine; 13-cis-retinoate; 9-cis-retinoate; 2,5-dihydroxybenzoate; 3,4-dihydroxymandelate; formyl-N-acetyl-5-methoxykynurenamine; peroxynitrite; (18R)-HEPE; 5(S)-HEPE; 5,15-DiHETE; 15-deoxy-prostaglandin J2; 11-dehydro-thromboxane B2; 4-hydroxy-2-nonenal; homocysteine-thiolactone; gamma-glutamyl-cysteine; N8-acetylspermidine; 5-methoxytryptophol; melatonin; 6-hydroxymelatonin; picolinic acid; salsolinol; uroporphyrin I; N-methylhistamine; porphobilinogen; 1,3-diaminopropane; methylamine; propane-1,2-diol; L-xylulose; D-xylulose; malonic-dialdehyde; sphingosine; hexadecenoylcarnitine(9); imidazole-4-acetate; 5-hydroxytryptophol; 5,10-methylene-THF; protoporphyrin; aminoacetone; quinonoid dihydrobiopterin; sphinganine; selenomethionine; N1-acetylspermidine; calcitriol; pristanic acid; 12,13-hydroxyoctadec-9(z)-enoate; 9,10-hydroxyoctadec-12(Z)-enoate; fructose-1,6-bisphosphate; cocaine; 5-amino-2-oxopentanoic acid; apoC1; apoE; Dopamine 4-O-Sulphate; Dopamine-4-O-Glucuronide; Dopamine-3-O-Glucuronide; 4-S-Glutathionyl-5,6-Dihydroxyindoline; 5-S-glutathionyl-dopamine; 1,2-dehydrosalsolinol; GD3; glucosylceramide pool; GM3; CMP-N-acetylneuraminate; GD2; GD1a; 3,4-Dihydroxyphenylethanol; PI pool; 12(S)-HHT; 5-S-glutathionyl-L-dopa; GM1b; NADH.
Boundary reactions, extracellular, both ways: Ursodeoxycholic acid 3-sulfate; 12-HT or M-VI, 12-hydroxy tacrolimus; 1,4-Dihydroxy-midazolam; 2-hydroxy-atorvastatin-acid / ortho-hydroxy-atorvastatin acid; 2-hydroxy-atorvastatin-lactone / ortho-hydroxy-atorvastatin lactone; 2-hydroxy-atorvastatin-lactone-glucuronide; 3''-hydroxy-lovastatin acid form; 3'-S-hydroxy-pravastatin; 3'-S-hydroxy-pravastatin-tetranor; 3'-hydroxy-simvastatin-acid form; 4-hydroxy-atorvastatin-acid / para-hydroxy-atorvastatin acid; 6'-beta-carboxy-simvastatin-acid form; 6'-beta-hydroxy-methyl-simvastatin-acid form; 6'-beta-hydroxy simvastatin acid; 6'-exomethylene-lovastatin-acid form; acetaminophen/paracetamol; allopurinol; AM19 (cyclosporine); AM9 (cyclosporine); atorvastatin-acid; atorvastatin-lactone; cyclosporine; deoxy-fluvastatin-dinor; desacyl dehydro-pravastatin; fluvastatin; 3'-hydroxy-iso-delta-4',5'-hydroxy acid form of lovastatin; lovastatin lactone form; Midazolam; N-desmethyl-rosuvastatin; Nitropyridine metabolite of nifedipine; hydroxy metabolite of nifedipine; oxypurinol; pitavastatin-lactone; pitavastatin-M3; pravastatin; rosuvastatin; rosuvastatin-5S-lactone; simvastatin lactone form; simvastatin dihydroxy acid form; sulphate-conjugate-acetaminophen; Tacrolimus; 2-arachidonoylglycerol; TAG-chylomicron pool; 1,2-diacylglycerol-chylomicron pool; fatty acid-chylomicron pool; 1-acylglycerol-chylomicron pool; fatty acid-VLDL pool; (10Z)-heptadecenoic acid; (11Z,14Z)-eicosadienoic acid; (11Z,14Z,17Z)-eicosatrienoic acid; (13Z)-eicosenoic acid; (13Z,16Z)-docosadienoic acid; (7Z)-tetradecenoic acid; 10,13,16,19-docosatetraenoic acid; 10,13,16-docosatriynoic acid; 12,15,18,21-tetracosatetraenoic acid; 13,16,19-docosatrienoic acid; 7-palmitoleic acid; 8,11-eicosadienoic acid; 9-eicosenoic acid; 9-heptadecylenic acid; cis-cetoleic acid; henicosanoic acid; mead acid; nonadecylic acid; physeteric acid; tricosanoic acid; tridecylic acid; ximenic acid; bile-PC pool; retinyl palmitate; biomass; chenodiol; LacCer pool; steroids; xenobiotics; arachidonate derivatives; dehydrocholic acid; omega-muricholic acid; taurohyocholic acid; glycohyocholic acid; glycohyodeoxycholic acid; glycodehydrocholic acid; hyocholic acid; tauro-omega-muricholic acid; taurodehydrocholic acid.
Boundary reactions, extracellular, closed by default: chylomicron; SMCFA-blood-pool; heptylic acid; undecylic acid; NEFA blood pool in; NEFA blood pool out; phospholipids extracellular pool; PNP; thiamin-P; dihydroneopterin; heparan sulfate proteoglycan; keratan sulfate I, degradation product 1; hyaluronan biosynthesis, precursor 1; PA6; n2m2nmasn; LPL; chitin-component; 1-organyl-2-lyso-sn-glycero-3-phosphocholine; 10-formyl-THF-glu(5); 10-formyl-THF-glu(6); 24R,25-dihyoxyvitamin D2; (24R)-24,25-dihydroxycalciol; 4-nitrocatechol; 4-hydroxy-tolbutamide; 4-nitrophenyl-sulfate; pentaglutamyl-folate(DHF); pentaglutamyl-folate(THF); hexaglutamyl-folate(DHF); 6beta-hydroxytestosterone; hexaglutamyl-folate(THF); N-acetylglucosamine; acetylcholine; 3,8-LD1; disialylgalactosylgloboside; VI3NeuAc-nLc6Cer; 1-alkyl-2-lysoglycerol-3-phosphocholine; alpha-pinene-oxide; (+)-alpha-pinene; bilirubin-bisglucuronoside; bilirubin-monoglucuronoside; coumarin; deoxyadenosine; digalactosylceramidesulfate; 2,6-dimethylheptanoyl-carnitine; deoxyribose; ebastine; hydroxylated-ebastine; III3Fuc-nLc6Cer; glycolipid; IV3NeuAc,III3Fuc-nLc4Cer; fucfuc132galacglcgal14acglcgalgluside heparan sulfate; fucfucfucgalacglcgal14acglcgalgluside heparan sulfate; lacto-N-fucopentaosyl-III-ceramide; fucosyl-galactosylgloboside; 6-deoxy-L-galactose; galfucgalacglcgal14acglcgalgluside heparan sulfate; GD1c; GP1c; GT1a; guanine; umbelliferone; 6-hydroxypaclitaxel; IDP; leukotriene A4; maltose; maltotriose; 3-mercaptolactate-cysteine-disulfide; nifedipine; hydroxy-nifedipine; hydroxide; [protein]-L-lysine; perillyl alcohol; starch structure 1; starch structure 2; paclitaxel; thymine; tolbutamide; trehalose; 3,5,3-triiodothyronine-4-sulfate; testosterone sulfate; tyramine-O-sulfate; 12-hydroxydodecanoic acid; 14-hydroxytetradecanoic acid; 16-hydroxyhexadecanoic acid; phenylacetylglycine; itaconate; hyodeoxycholate; glycodeoxycholate; 4-nitrophenyl-phosphate; 5-L-gamma-glutamyl; agmatine; spermine dialdehyde; G00082; glcnac-alpha-1,4-core 2; eumelanin; core 5; core 7; core 8; 4-hydroxyretinoic acid; albumin; Fatty Acid 9-Cis-Retinol; ceramide-1P pool; (4Z,7Z,10Z,13Z,16Z)-DPA; Ley Glycolipid; Glycogen, Structure 5 (Glycogenin-2[1,4-Glc]); (6Z,9Z)-octadecadienoic acid; 2-lysolecithin pool; 1-acylglycerol-3P pool; PE-LD pool; TAG-VLDL pool; cholest-5-ene-3beta,7alpha,24(S)-triol; cholest-5-ene-3beta,7alpha,25-triol; cholest-5-ene-3beta,7alpha,27-triol; 6-[(1S,2R)-1,2-dihydroxy-3-triphosphooxypropyl]-7,8-dihydropterin; dTMP; dTTP; isomaltose; 3-keto-beta-D-galactose; lactose-6-phosphate; gamma-glutamyl-beta-cyanoalanine; gamma-glutamyl-3-aminopropiononitrile; GM2; prostaglandin H2; prostaglandin I2; dTDP; L-3-cyanoalanine; antichymotrypsin; fibrinogen; haptoglobin; plasminogen; prothrombin; reverse triiodthyronine; prostaglandin B1; prostaglandin C1; prostaglandin C2; prostaglandin G2; spermine monoaldehyde; spermidine monoaldehyde 2; spermidine dialdehyde; hypothiocyanite; spermidine monoaldehyde 1; maltopentaose; maltoheptaose; maltononaose; kinetensin 1-7; kinetensin 1-8; neuromedin N; neuromedin N(1-4); UDP-galactose; D-galactosyl-N-acylsphingosine.
Boundary reactions, extracellular, closed by default: alloxan; alpha-CEHC-glucuronide; 3-carboxy-alpha-chromanol; Malonyl Carnitine; Succinyl Carnitine; Lauroyl Carnitine; Tetradecadienoyl Carnitine; D-alanyl-D-alanine; Beta-Glucans; Beta Glucan-Glycocholate Complex; Beta Glucan-Taurocholic Acid Complex; Beta Glucan-Taurodeoxycholic Acid Complex; Glycyl-Glycine; Gums; Guar Gum-Deoxyxholic Acid Complex; Guar Gum-Glycocholate Complex; Guar Gum-Taurocholic Acid Complex; Leucyl-Glycine; Pectin; Pectin-Deoxycholic Acid Complex; Pectin-Glycocholate Complex; Pectin-Taurocholic Acid Complex; Psyllium; Psillium-Glycocholic Acid Complex; Psyllium-Taurocholic Acid Complex; Psyllium-Taurodeoxycholic Acid Complex; S-Sulfo-L-Cysteine; cysteamine; dephospho-CoA; hypotaurine; phosphopantetheine; pantetheine; AICAR; N-carbamoyl-L-aspartate; 3-ureidopropionate; xanthosine-5-phosphate; nicotinate ribonucleotide; orotidine-5-phosphate; 3-Methyl-Thio-Propionate; 21-hydroxypregnenolone; 2-oxoadipate; 3-ureidoisobutyrate; 5(S)-HPETE; Acetyl-L-Lysine; Acetyl-Threonine; 2-Hydroxyadipic Acid; 19-Hydroxyandrost-4-Ene-3,17-Dione; lipoxin B4; N-acetyl-L-alanine; N-acetyl-L-asparagine; 5,12,20-TriHETE; homocarnosine; 20-COOH-LTB4; 20-OH-LTB4; inositol-1-phosphate; N-acetyl-L-aspartate; N-(omega)-hydroxyarginine; Cia-5,8, Tetradecadienoic Acid; threonate; 1-Vaccenoyl-Cholesterol, Cholesterol-Ester (18:1, Delta 11); 1-Linoleoyl-Cholesterol, Cholesterol-Ester (18:2, Delta 9, 12); 1-Gamma-Linolenoyl-Cholesterol, Cholesterol-Ester (18:3, Delta 6, 9, 12); Cholesteryl Arachidonate, Cholesterol-Ester (20:4, Delta 5,8,11,14); 1-Timnodnoyl-Cholesterol, Cholesterol-Ester (20:5, Delta 5,8,11,14,17); Cholesteryl Docosahexanoate, Cholesterol-Ester (22:6, Delta 4,7,10,13,16,19); Acetyl Isoleucine (Chemspider Id: 9964364); N-Acetylleucine; Acetylhomoserine; Phenylacetylglycine_phacgly; N-acetyl-L-glutamate; Glycerol 2-Phosphate; OAA; Phenyllactate; maltotetraose; Alanyl-Arginyl-Cysteine; Alanyl-Arginyl-Glycine; Alanyl-Asparaginyl-Leucine; Alanyl-Glycyl-Lysine; Alanyl-Histidyl-Alanine; Alanyl-Lysine-Threonine; Arginyl-Alanyl-Alanine; Arginyl-Alanine-Phenylalanine; Arginyl-Alanyl-Threonine; Arginyl-Arginine; Arginyl-Arginyl-Lysine; Arginyl-Arginyl-Metheonine; Arginyl-Cystinyl-Glycine; Arginyl-Cystinyl-Serine; Arginyl-Glutamyl-Glutamate; Arginyl-Glutamyl-Proline; Arginyl-Glycyl-Glycine; Arginyl-Histidyl-Threonine; Arginyl-Leucyl-Phenylalanine; Arginyl-Lysyl-Aspartate; Arginyl-Phenylalanine-Arginine; Arginyl-Prolyl-Methionine; Arginyl-Prolyl-Threonine; Arginyl-Seryl-Serine; Argtyrval; Arginyl-Valyl-Cysteine; Arginyl-Valyl-Tryptophan; Asparaginyl-Asparaginyl-Arginine; Asparaginyl-Cysteinyl-Cysteine; Asparaginyl-Methionyl-Proline; Asparaginyl-Phenylalanyl-Aspartate; Asparaginyl-Phenylalanyl-Cysteine; Asparaginyl-Tyrosyl-Glycine; Asparaginyl-Tyrosyl-Phenylalanine; Asparaginyl-Tyrosyl-Threonine; Asparaginyl-Alanyl-Arginine; Aspartyl-Asparaginyl-Glutamate; Aspartyl-Glutamate; Aspartyl-Glutamyl-Proline; Aspartyl-Glutamyl-Tryptophan; Aspartyl-Histidyl-Cysteine; Aspartyl-Histidyl-Proline; Aspartyl-Lysyl-Glutamate; Aspartyl-Lysyl-Histidine; Aspartyl-Methionyl-Aspartate; Aspartyl-Prolyl-Lysine; Aspartyl-Valyl-Asparagine; Cystyl-Asparaginyl-Methionine; Cystyl-Aspartyl-Phenylalanine; Cystyl-Cysteine; Cystyl-Glutaminyl-Methionine; Cystyl-Glutamyl-Histidine; Cystyl-Glutamyl-Tryptophan; Cystyl-Leucyl-Threonine; Cystyl-Seryl-Methionine; Cystyl-Tyrosyl-Asparagine; Glutaminyl-Asparaginyl-Glutamine; Glutaminyl-Histidyl-Histidine; Glutaminyl-Histidyl-Lysine; Glutaminyl-Lysyl-Lysine; Glutaminyl-Lysyl-Tryptophan; Glutaminyl-Prolyl-Glutamate; Glutaminyl-Tryptophanyl-Glutamate; Glutaminyl-Tyrosyl-Leucine; Glutaminyl-Arginyl-Leucine; Glutaminyl-Asparaginyl-Leucine; Glutamyl-Glutamate; Glutamyl-Isoleucyl-Lysine; Glutamyl-Leucine; Glutamyl-Methionine; Glutamyl-Methioninyl-Histidine; Glutamyl-Threonine; Glutamyl-Threonyl-Lysine; Glutamyl-Tryptophanyl-Alanine; Glycyl-Histidyl-Asparagine; Glycyl-Histidyl-Lysine.
Boundary reactions, extracellular, closed by default: Glycyl-Lysyl-Cysteine; Glycyl-Lysyl-Phenylalanine; Glycyl-Tyrosyl-Lysine; Glycyl-Valyl-Histidine; Histidyl-Arginyl-Cysteine; Histidyl-Arginyl-Serine; Histidyl-Aspartate; Histidyl-Cystyl-Cysteine; Histidyl-Glutaminyl-Alanine; Histidyl-Glutamate; Histidyl-Glutamyl-Glutamine; Histidyl-Lysyl-Lysine; Histidyl-Histidyl-Lysine; Histidyl-Lysyl-Alanine; Histidyl-Lysyl-Glutamate; Histidyl-Lysyl-Isoleucine; Histidyl-Lysyl-Threonine; Histidyl-Lysyl-Valine; Histidyl-Methionine; Histidyl-Methionyl-Glutamine; Histidyl-Phenylalanyl-Arginine; Histidyl-Prolyl-Lysine; Histidyl-Tryptophanyl-Histidine; Isoleucyl-Arginyl-Isoleucine; Isoleucyl-Asparaginyl-Histidine; Isolecyl-Aspartate; Isolecyl-Glutaminyl-Glutamate; Isolecyl-Glycyl-Arginine; Isolecyl-Prolyl-Lysine; Isolecyl-Seryl-Arginine; Isolecyl-Tryptophanyl-Tyrosine; Leucyl-Alanyl-Arginine; Leucyl-Asparaginyl-Aspartate; Leucyl-Aspartyl-Lysine; Leucyl-Leucyl-Tryptophan; Leucyl-Proline; Leucyl-Prolyl-Arginine; Leucyl-Seryl-Tryptophan; Leucyl-Tryptophan; Leucyl-Tryptophanyl-Arginine; Leucyl-Tyrosyl-Tyrosine; Leucyl-Valine; Lysyl-Arginyl-Leucine; Lysyl-Cysteinyl-Histidine; Lysyl-Glutaminyl-Phenylalanine; Lysyl-Glutamyl-Glutamate; Lysyl-Lysyl-Lysine; Lysyl-Phenylalanyl-Isoleucine; Lysyl-Tryptophanyl-Arginine; Lysyl-Tyrosyl-Isoleucine; Lysyl-Valyl-Phenylalanine; Lysyl-Valyl-Tryptophan; Methionyl-Arginyl-Leucine; Methionyl-Asparaginyl-Tyrosine; Methionyl-Glutaminyl-Tyrosine; Methionyl-Glycyl-Arginine; Methionyl-Histidyl-Lysine; Methionyl-Methionyl-Isoleucine; Methionyl-Phenylalanyl-Arginine; Methionyl-Tryptophanyl-Phenylalanine; Phenylalanyl-Asparaginyl-Methionine; Phenylalanyl-Aspartate; Phenylalanyl-Glutaminyl-Phenylalanine; Phenylalanyl-Leucine; Phenylalanyl-Leucyl-Aspartate; Phenylalanyl-Leucyl-Histidine; Phenylalanyl-Lysyl-Alanine; Phenylalanyl-Lysyl-Proline; Phenylalanyl-Phenylalanine; Phenylalanyl-Phenylalaninyl-Asparagine; Phenylalanyl-Phenylalaninyl-Threonine; Phenylalanyl-Prolyl-Arginine; Phenylalanyl-Seryl-Tryptophan; Phenylalanyl-Threonyl-Lysine; Phenylalanyl-Tryptophanyl-Leucine; Phenylalanyl-Tyrosine; Phenylalanyl-Tyrosinyl-Glutamine; Phenylalanyl-Tyrosinyl-Lysine; Prolyl-Arginyl-Aspartate; Prolyl-Arginyl-Cysteine; Prolyl-Asparaginyl-Cysteine; Prolyl-Cysteine; Prolyl-Glutaminyl-Proline; Prolyl-Glutamatsyl-Lysine; Prolyl-Histidine; Prolyl-Histidyl-Tyrosine; Prolyl-Leucyl-Arginine; Prolyl-Lysyl-Proline; Prolyl-Phenylalanine; Prolyl-Prolyl-Arginine; Prolyl-Prolyl-Proline; Prolyl-Tryptophanyl-Lysine; Prolyl-Tryptophanyl-Threonine; Prolyl-Valyl-Glutamine; Seryl-Arginyl-Alanine; Seryl-Arginyl-Tryptophan; Seryl-Cysteinyl-Arginine; Seryl-Glycyl-Glutamate; Seryl-Lysyl-Histidine; Seryl-Phenylalanyl-Lysine; Seryl-Tryptophanyl-Histidine; Threonyl-Arginyl-Tyrosine; Threonyl-Asparaginyl-Tyrosine; Threonyl-Glutaminyl-Glutamate; Threonyl-Glutaminyl-Tyrosine; Threonyl-Histidinyl-Histidine; Threonyl-Isoleucyl-Arginine; Threonyl-Methionyl-Arginine; Threonyl-Phenylalanyl-Arginine; Threonyl-Seryl-Arginine; Threonyl-Threonyl-Arginine; Threonyl-Tyrosyl-Methionine; Tryptophanyl-Alanyl-Proline; Tryptophanyl-Arginyl-Alanine; Tryptophanyl-Aspartyl-Aspartate; Tryptophanyl-Glutaminyl-Glutamine; Tryptophanyl-Glutamyl-Glycine; Tryptophanyl-Glutamyl-Leucine; Tryptophanyl-Glutamyl-Proline; Tryptophanyl-Glutamyl-Tyrosine; Tryptophanyl-Glycyl-Leucine; Tryptophanyl-Glycyl-Phenylalanine; Tryptophanyl-Glycyl-Valine; Tryptophanyl-Histidyl-Methionine; Tryptophanyl-Isoleucyl-Lysine; Tryptophanyl-Isoleucyl-Tryptophan; Tryptophanyl-Leucyl-Valine; Tryptophanyl-Lysine; Tryptophanyl-Methionyl-Arginine; Tryptophanyl-Methionyl-Valine; Tryptophanyl-Phenylalanine; Tryptophanyl-Prolyl-Glycine; Tryptophanyl-Prolyl-Leucine; Tryptophanyl-Prolyl-Valine; Tryptophanyl-Seryl-Tyrosine; Tryptophanyl-Threonyl-Glutamate; Tryptophanyl-Threonyl-Isoleucine; Tryptophanyl-Threonyl-Tyrosine; Tryptophanyl-Tyrosyl-Glutamine; Tryptophanyl-Tyrosyl-Tyrosine; Tryptophanyl-Valyl-Aspartate; Tyrosyl-Alanine; Tyrosyl-Alaninyl-Phenylalanine; Tyrosyl-Arginyl-Glutamate; Tyrosyl-Arginyl-Serine; Tyrosyl-Aspartyl-Arginine; Tyrosyl-Cysteinyl-Glycine; Tyrosyl-Cysteinyl-Threonine; Tyrosyl-Glutamate; Tyrosyl-Leucyl-Arginine.
Boundary reactions, extracellular, closed by default: Tyrosyl-Phenylalanyl-Tyrosine; Tyrosyl-Threonine; Tyrosyl-Tryptophanyl-Phenylalanine; Tyrosyl-Tyrosine; Tyrosyl-Valyl-Methionine; Valyl-Arginyl-Glycine; Valyl-Histidyl-Asparagine; Valyl-Leucyl-Phenylalanine; Valyl-Lysyl-Tyrosine; Valyl-Phenylalanyl-Arginine; Valyl-Prolyl-Tryptophan; Valyl-Seryl-Arginine; Valyl-Tryptophanyl-Phenylalanine; Valyl-Tryptophanyl-Valine; Valyl-Valine; Tryptophanyl-Glycyl-Aspartate; Hexanoate (N-C6:0); core 4; glcnac-alpha-1,4-core 1; de-Fuc form of PA6 (wo peptide linkage); cis-aconitate; O-methylhippurate; 5beta-cholestane-3alpha,7alpha,26-triol; 7alpha,12alpha-dihydroxycholest-4-en-3-one; 7-Ketolithocholate; Glycyl-Phenylalanine; maltohexaose; 2-methylbutyrylglycine; 3-methylcrotonoylglycine; N-Acetyl-Tyrosine; Vanil-Lactate; N-Acetylvanilalanine; 2-Hydroxy-3-Methyl-Valerate; 2-Methyl-3-Hydroxy-Butyrate; 3-Methyl-Glutaconate; 3-Methyl-Glutarate; Propionyl-Glycine; Mevalonate-Lactone; Tiglyl Glycine; Glutaconate; 3-Hydroxyisovaleric Acid; 5-Hydroxyhexanoic Acid; 7-Hydroxy-Octanoate; Ethylmalonic Acid; Hexanoyl-Glycine; Methyl-Succinate; Suberyl-Glycine; Trans,Cis,Cis-2,11,14-Eicosatrienoic Acid; isobutyrylglycine; succinate semialdehyde; cholesterol-ester-palm; tryptamine; N-methylsalsolinol; S-adenosylmethioninamine; apoB100; apoC2; apoC3; 5-S-Cysteinyldopamine; 6,7-dihydroxy-1,2,3,4-tetrahydroisoquinoline; 5-S-Cysteinylglycine Dopa; 5-S-cysteinyldopa; Galactosyl Glucosyl Ceramide; GA1; Ganglioside Gm1; GD1b; GT1b; 3-Dehydrochenodeoxychollyc acid; 7oxo-3alpha-hydroxy-5beta-cholan-24-oic acid; 3-Dehydrocholic acid; 3oxo-7alpha,12alpha-Dihydroxy-5beta-cholan-24-oic acid; 3-dehydro-Deoxycholate; 3-dehydro-Lithocholate; Cholic acid-24glucuronide, CA-24G; Cholic acid 3-sulfate; Chenodeoxycholic acid-24glucuronide, CDCA-24G; Chenodeoxycholic acid-3glucuronide, CDCA-3G; Deoxycholic acid-24glucuronide, CDA-24G; Deoxycholic acid-3glucuronide, CDA-3G; Deoxycholic acid 3-sulfate; Glycocholic acid 3-sulfate; Glycochenodeoxycholic acid 3-sulfate; Glycodeoxycholic acid 3-sulfate; Glycoursodeoxycholic acid 3-sulfate; Hyocholic acid-24glucuronide, HCA-24G; Hyocholic acid-6glucuronide, HCA-6G; Hyodeoxycholic acid-24glucuronide, HDCA-24G; Hyodeoxycholic acid-6glucuronide, HDCA-6G; Hyocholic acid; gamma-Muricholate; Lithocholic acid-24glucuronide, CDCA-24G; Lithocholic acid-3glucuronide, CDCA-3G; Lithocholic acid 3-sulfate; Taurocholic acid 3-sulfate; Taurochenodeoxycholic acid 3-sulfate; Taurodeoxycholic acid 3-sulfate; Taurohyocholic acid; N-(3alpha,6alpha,7alpha-Trihydroxy-5beta-cholan-24-oyl)taurine; Tauroursodeoxycholic acid 3-sulfate; 13,31-O-Didesmethyl-tacrolimus; 13-O-desmethyl tacrolimus, 13-DMT or M-I; 13,15-O-didesmethyl tacrolimus; 15,31-O-Didesmethyl-tacrolimus; 15-DMT or M-III, 15-O-desmethyl tacrolimus; 1-hydroxy S-ibuprofen; 1-hydroxy S-ibuprofen-glucuronide; 1'-OH-midazolam-glucuronide; 1'-OH-midazolam; 2-hydroxy-atorvastatin-acyl-glucuronide; 2-hydroxy-R-ibuprofen; 2-hydroxy-S-ibuprofen; 2-hydroxy S-ibuprofen-glucuronide; 31-DMT or M-II, 31-O-desmethyl tacrolimus; 3'-alpha,5'beta-dihydroxy-pravastatin / 3'-alpha5'beta6'beta-trihydroxy pravastatin; 3',5'-dihydrodiol-simvastatin-lactone form; 3-hydroxy R-ibuprofen; 3-hydroxy S-ibuprofen; 3-hydroxy S-ibuprofen-glucuronide; 3-alpha-iso-pravastatin; 3-hydroxy-acetaminophen; 4-beta-OH-gliclazide; 4-hydroxy-atorvastatin-lactone / para-hydroxy-atorvastatin lactone; 4-OH-midazolam-glucuronide; 4-OH-midazolam; 3-keto-5,6,-dihydroxy-pravastatin; 5,6-epoxy-3-alpha-iso-pravastatin; 5-hydroxy-fluvastatin; 5-hydroxy-fluvastatin-glucuronide; 6-alpha-OH-gliclazide; 6-beta-OH-gliclazide; 6-beta-OH-gliclazide-glucuronide; 6-epipravastatin; 6'-beta-hydroxy-lovastatin lactone form; 6'-exomethylene-lovastatin lactone form; 6-hydroxy-fluvastatin; 6-hydroxy-fluvastatin-glucuronide; 7-alpha-OH-gliclazide; 7-beta-OH-gliclazide; 7-beta-OH-gliclazide-glucuronide; 7-hydroxy-3-alpha-iso-pravastatin; Acetaminophen glucuronide; acetaminophen-glutathione-conjugate; AM1A4N (cyclosporine); AM1Ac (cyclosporine); AM1A (cyclosporine); AM1AL (cyclosporine); AM1c4N9 (cyclosporine); AM1c9 (cyclosporine); AM1c (cyclosporine); AM1c-glucuronide (cyclosporine); AM1 (cyclosporine); AM4N9 (cyclosporine); AM4N (cyclosporine); R-carboxy ibuprofen; S-carboxy ibuprofen.
Boundary reactions, extracellular, closed by default: S-carboxy ibuprofen glucuronide; carboxy-gliclazide; cerivastatin; cerivastatin-M1; cerivastatin-M23; cerivastatin-M24; cyclosporine-sulphate; cysteine-conjugate-acetaminophen; N-desisopropyl-fluvastatin; dehydro-gliclazide; 31-O-Desmethyl,19-Hydroxy,37, 39-Epoxy-tacrolimus; des-isopropyl-dihydro-fluvastatin-tetranor; des-isopropyl-dihydro-fluvastatin-tetranor-glucuronide; glucuronide-conjugate of 3-methoxy-acetaminophen; Gliclazide; glucuronide-thiomethyl-acetaminophen conjugate; ibuprofen-R; ibuprofen-S; ibuprofen acyl glucuronide; Losartan-E3174/ losartan-M6; Losartan; Losartan-N1-glucuronide; Losartan-M1; Losartan-M2; Losartan-M4 (glucuronide derivative); Losartan-M5; Losartan-N2-glucuronide / Losartan-M7; Midazolam-glucuronide; acetaminophen-mercapturate-conjugate/N-acetyl-cysteine-acetaminophen; Methyl-hydroxy-gliclazide; acid metabolite of nifedipine; lactone form of nifedipine; oxypurinol-1-riboside; oxypurinol-7-riboside; des-isoproylpropionic-acid-fluvastatin; pitavastatin; pravastatin glucuronide; sulphate-conjugate-3-methoxy-acetaminophen; sulphate-conjugate of thiomethyl-acetaminophen; taurine conjugate of S-ibuprofen; threo-isomer of fluvastain; trans-lactone-fluvastatin; Torasemide; Torasemide-M1; Torasemide-M3; Torasemide-M5; triol metabolite of pravastatin; thiomethyl-sulphoxide-acetaminophen-glucuronide; thiomethyl-sulphoxide-acetaminophen-sulphate; 1-alpha,25-dihydroxyvitamin D2; 1,2-diacylglycerol-VLDL pool; 1-acylglycerol-VLDL pool; fatty acid-uptake pool; (13Z)-octadecenoic acid; (7Z)-octadecenoic acid; carbonate; 20-hydroxy-arachidonate; 1,2-diacylglycerol-LD-PC pool; N-formyl-L-glutamate; tauro-hyodeoxycholic acid.